PEPTIDOGLYCANSYN-PWY2 in an organism or community that the file does not name
Subsystem of Leptolyngbya_sp.O-77 (paromita98/RECONSTRUCTION-OF-GENOME-SCALE-METABOLIC-MODEL), a genome-scale metabolic model of an organism or community that the file does not name. It holds 14 reactions and 10 genes.

- L-Glutamate <=> D-Glutamate in the cytosol. glutamate racemase (EC 5.1.1.3), encoded by NZ_AP017367_1_693787_694557.
- ATP + D-Glutamate + UDP-N-acetylmuramoyl-L-alanine => Phosphate + H+ + ADP + UDP-N-acetylmuramoyl-L-alanyl-D-glutamate in the cytosol. UDP-N-acetylmuramoyl-L-alanine:D-glutamate ligase(ADP-forming) (EC 6.3.2.9), encoded by NZ_AP017367_1_1323473_1324885.
- ATP + meso-2,6-Diaminopimelate + UDP-N-acetylmuramoyl-L-alanyl-D-glutamate => Phosphate + H+ + ADP + UDP-N-acetylmuramoyl-L-alanyl-D-gamma-glutamyl-meso-2-6-diaminopimelate in the cytosol. UDP-N-acetylmuramoyl-L-alanyl-D-glutamate:(L)-meso-2,6-diaminoheptanedioate gamma-ligase (ADP-forming) (EC 6.3.2.13), encoded by NZ_AP017367_1_381407_379920.
- ATP + Ala-Ala + UDP-N-acetylmuramoyl-L-alanyl-D-gamma-glutamyl-meso-2-6-diaminopimelate => Phosphate + H+ + ADP + UDP-N-acetylmuramoyl-L-alanyl-D-glutamyl-6-carboxy-L-lysyl-D-alanyl- D-alanine in the cytosol. UDP-N-acetylmuramoyl-L-alanyl-D-glutamyl-meso-2,6-diaminoheptanedioate:D-alanyl-D-alanine ligase(ADP-forming) (EC 6.3.2.10), encoded by NZ_AP017367_1_2669186_2667936.
- Undecaprenylphosphate + UDP-N-acetylmuramoyl-L-alanyl-D-glutamyl-6-carboxy-L-lysyl-D-alanyl- D-alanine <=> UMP + Undecaprenyl-diphospho-N-acetylmuramoyl-L-alanyl-D-glutamyl-meso-2-6-diaminopimeloyl-D-alanyl-D-alanine in the cytosol. UDP-N-acetylmuramoyl-L-alanyl-gamma-D-glutamyl-meso-2,6-diaminopimeloyl-D-alanyl-D-alanine:undecaprenyl-phosphate phospho-N-acetylmuramoyl-pentapeptide-transferase (EC 2.7.8.13), encoded by NZ_AP017367_1_1787944_1787051.
- Undecaprenylphosphate + UDPMurAc(oyl-L-Ala-D-gamma-Glu-L-Lys-D-Ala-D-Ala) <=> UMP + MurAc(oyl-L-Ala-D-gamma-Glu-L-Lys-D-Ala-D-Ala)-diphospho- undecaprenol in the cytosol. UDPMurAc(oyl-L-Ala-D-gamma-Glu-L-Lys-D-Ala-D-Ala):undecaprenyl-phosphate phospho-N-acetylmuramoyl-pentapeptide-transferase (EC 2.7.8.13), encoded by NZ_AP017367_1_1787944_1787051.
- UDP-N-acetylglucosamine + MurAc(oyl-L-Ala-D-gamma-Glu-L-Lys-D-Ala-D-Ala)-diphospho- undecaprenol <=> UDP + Undecaprenyl-diphospho-N-acetylmuramoyl-(N-acetylglucosamine)-L-alanyl-gamma-D-glutamyl-L-lysyl-D-alanyl-D-alanine in the cytosol. UDP-N-acetyl-D-glucosamine:N-acetyl-alpha-D-muramyl(oyl-L-Ala-gamma-D-Glu-L-Lys-D-Ala-D-Ala)-diphosphoundecaprenol 4-beta-N-acetylglucosaminlytransferase (EC 2.4.1.227), encoded by NZ_AP017367_1_2675947_2675114.
- UDP-N-acetylglucosamine + Undecaprenyl-diphospho-N-acetylmuramoyl-L-alanyl-D-glutamyl-meso-2-6-diaminopimeloyl-D-alanyl-D-alanine <=> UDP + Undecaprenyl-diphospho-N-acetylmuramoyl--N-acetylglucosamine-L-ala-D-glu-meso-2-6-diaminopimeloyl-D-ala-D-ala in the cytosol. UDP-N-acetyl-D-glucosamine:undecaprenyl-diphospho-N-acetylmuramoyl-L-alanyl-gamma-D-glutamyl-meso-2,6-diaminopimeloyl-D-alanyl-D-alanine 4-beta-N-acetylglucosaminlytransferase (EC 2.4.1.227), encoded by NZ_AP017367_1_2675947_2675114.
- Phosphoenolpyruvate + UDP-N-acetylglucosamine => Phosphate + UDP-N-acetylglucosamine enolpyruvate in the cytosol. Phosphoenolpyruvate:UDP-N-acetyl-D-glucosamine 1-carboxyvinyl-transferase (EC 2.5.1.7), encoded by NZ_AP017367_1_3701167_3699920.
- H+ + NADH + UDP-N-acetylglucosamine enolpyruvate => NAD + UDP-MurNAc in the cytosol. UDP-N-acetylmuramate:NADP+ oxidoreductase (EC 1.3.1.98, 1.1.1.158), encoded by NZ_AP017367_1_1387718_1388632.
- ATP + L-Alanine + UDP-MurNAc => Phosphate + H+ + ADP + UDP-N-acetylmuramoyl-L-alanine in the cytosol. UDP-N-acetylmuramate:L-alanine ligase (ADP-forming) (EC 6.3.2.8), encoded by NZ_AP017367_1_1385944_1387413.
- H+ + NADPH + UDP-N-acetylglucosamine enolpyruvate => NADP + UDP-MurNAc in the cytosol. UDP-N-acetylmuramate:NADP+ oxidoreductase (EC 1.3.1.98, 1.1.1.158), encoded by NZ_AP017367_1_1387718_1388632.
- ATP + 2 D-Alanine => Phosphate + H+ + ADP + Ala-Ala in the cytosol. D-AlanineD-Alanine ligase (ADP-forming) (EC 6.3.2.4), encoded by NZ_AP017367_1_4616269_4615169.
- ATP + Ala-Ala + UDP-N-acetylmuramoyl-L-alanyl-D-glutamyl-L-lysine => Phosphate + H+ + ADP + UDP-N-acetylmuramoyl-L-alanyl-D-glutamyl-L-lysyl-D-alanyl-D-alanine in the cytosol. UDP-N-acetylmuramoyl-L-alanyl-D-glutamyl-L-lysine:alanyl-D-alanine ligase (ADP-forming) (EC 6.3.2.10), encoded by NZ_AP017367_1_2669186_2667936.